Methionine and cysteine metabolism in Staphylococcus aureus M1321
Subsystem of AGORA2 Staphylococcus aureus M1321, a genome-scale metabolic model of Staphylococcus aureus M1321, version 2.01. It holds 19 reactions and 20 genes.

1. Methyltransferase (5MTHCYST), EC 2.1.1.-
   5 Methyltetrahydropteroyltri L glutamate + S-Adenosyl-L-homocysteine + H+ <=> S-Adenosyl-L-methionine + Tetrahydropteroyltri L glutamate  (cytosol)
   Genes: U7S_RS09315

2. S-adenosylhomocysteine nucleosidase reversible (AHCYSNS_r), EC 3.2.2.9
   S-Adenosyl-L-homocysteine + H2O <=> Adenine + S-Ribosyl-L-homocysteine  (cytosol)
   Genes: U7S_RS15925 and U7S_RS15925

3. S-ribosylhomocysteine cleavage enzyme (RHCCE), EC 4.4.1.21
   S-Ribosyl-L-homocysteine => 4,5-dihydroxy-2,3-pentanedione + L-homocysteine  (cytosol)
   Genes: U7S_RS04735

4. Cystathionine Beta-Synthase (CYSTS), EC 4.2.1.22
   L-homocysteine + L-serine => L-cystathionine + H2O  (cytosol)
   Genes: 1158487.3.383_8.peg or 1158487.3.439_5.peg

5. Cystathionine G-Lyase (CYSTGL), EC 4.4.1.1
   L-cystathionine + H2O => 2-Oxobutanoate + L-cysteine + Ammonium  (cytosol)
   Genes: U7S_RS09690

6. O-succinylhomoserine lyase (elimination), reversible (SHSL4r), EC 4.2.99.9
   H2O + O-Succinyl-L-homoserine <=> 2-Oxobutanoate + H+ + Ammonium + Succinate  (cytosol)
   Genes: U7S_RS09330

7. O-succinylhomoserine lyase reversible (SHSL1r), EC 4.2.99.9
   L-cysteine + O-Succinyl-L-homoserine <=> L-cystathionine + H+ + Succinate  (cytosol)
   Genes: U7S_RS09330

8. cystathionine b-lyase (CYSTL), EC 4.4.1.8
   L-cystathionine + H2O => L-homocysteine + Ammonium + Pyruvate  (cytosol)
   Genes: U7S_RS09325

9. Methionine Synthase (METS), EC 2.1.1.13
   5-Methyltetrahydrofolate + L-homocysteine => H+ + L-methionine + 5,6,7,8-Tetrahydrofolate  (cytosol)

10. Methionine Adenosyltransferase (METAT), EC 2.5.1.6
   ATP + H2O + L-methionine => S-Adenosyl-L-methionine + phosphate + Diphosphate  (cytosol)
   Genes: U7S_RS16855

11. L-methionine-S-oxide reductase, reversible (METSOXR1r), EC 1.8.4.13, 1.8.4.14
   L-Methionine Sulfoxide + Reduced thioredoxin <=> H2O + L-methionine + Oxidized thioredoxin  (cytosol)
   Genes: U7S_RS14760 or U7S_RS07315

12. cysteine synthase (Thiosulfate) (CYSS3r), EC 2.5.1.47
   O-Acetyl-L-serine + Reduced thioredoxin + thiosulfate(2-) <=> Acetate + L-cysteine + H+ + Sulfite + Oxidized thioredoxin  (cytosol)
   Genes: U7S_RS08135 or U7S_RS09950

13. Cysteine Desulfhydrase (CYSDS), EC 4.4.1.1
   L-cysteine + H2O => Hydrogen sulfide + Ammonium + Pyruvate  (cytosol)
   Genes: U7S_RS09690 or U7S_RS09325

14. cysteine synthase (CYSS), EC 2.5.1.47
   O-Acetyl-L-serine + Hydrogen sulfide => Acetate + L-cysteine + H+  (cytosol)
   Genes: 1158487.3.383_8.peg or 1158487.3.439_5.peg

15. O-Acetyl-L-homoserine succinate-lyase (adding cysteine) (METB1), EC 2.5.1.48
   O-Acetyl-L-homoserine + L-cysteine => Acetate + L-cystathionine + H+  (cytosol)
   Genes: 1158487.3.308.peg

16. 5 methyltetrahydropteroyltriglutamate homocysteine S methyltransferase (MTHPTGHM), EC 2.1.1.14
   5 Methyltetrahydropteroyltri L glutamate + L-homocysteine => L-methionine + Tetrahydropteroyltri L glutamate  (cytosol)
   Genes: 1158487.3.305_18.peg

17. homoserine O-trans-acetylase (HSERTA), EC 2.3.1.31
   Acetyl-CoA + L-homoserine <=> O-Acetyl-L-homoserine + CoA  (cytosol)
   Genes: 1158487.3.2729.peg

18. Serine acetyltransferase (EC 2.3.1.30) (SERATi)
   Acetyl-CoA + L-serine => O-Acetyl-L-serine + CoA  (cytosol)
   Genes: 1158487.3.1370_3.peg or 1158487.3.456_1.peg

19. L-Serine Ammonia-Lyase Ec:4.3.1.17 (r0060)
   L-serine => Ammonium + Pyruvate  (cytosol)
   Genes: U7S_RS06665 and U7S_RS06670